Generated from BioCyc Pathway/Genome Database (bernardnguyen/RetSynth): 2-propylphenol degradation
Organism: an organism or community that the file does not name
3 reactions and 3 genes.

reaction | equation | compartment | EC | gene rule | PMID
2-propylphenol-3-monooxygenase | 2-propylphenol + oxygen + NADH + H+ => 3-propylcatechol + H2O + NAD+ | CCO-CYTOSOL | 1.14.13.- | G-15026 | -
3-propylcatechol-1,2-dioxygenase | 3-propylcatechol + oxygen => 2-hydroxy-6-oxo-nona-2,4-dienoate + H+ | CCO-CYTOSOL | 1.13.11.- | G-15038 | -
2-hydroxy-6-oxo-nona-2,4-dienoate hydrolase | 2-hydroxy-6-oxo-nona-2,4-dienoate + H2O => butanoate + 2-oxopent-4-enoate + H+ | CCO-CYTOSOL | 3.7.1.- | G-15039 | -

Genes: G-15038, G-15039, G-15026